AGORA2 Bacillus cereus 95: Peptide metabolism
Organism: Bacillus cereus 95
19 reactions and 9 genes.

- alpha-Amino acid + H2O + NAD+ ⇌ 2-Oxocarboxylate + NADH + Ammonium in the cytosol. alpha-amino acid:NAD+ oxidoreductase (deaminating), encoded by BCERE0016_RS20255 or WP_001162675.1.
- L-alanyl-L-aspartate + H2O ⇌ L-alanine + L-aspartate in the cytosol. Hydrolysis of L-alanyl-L-aspartate (EC 3.4.11.23), encoded by (BCERE0016_RS00455 or BCERE0016_RS26480 or BCERE0016_RS07985 or WP_000628440.1) or BCERE0016_RS24405 or BCERE0016_RS20080 or BCERE0016_RS12375.
- L-alanyl-L-glutamine + H2O ⇌ L-alanine + L-glutamine in the cytosol. Hydrolysis of L-alanyl-L-glutamine (EC 3.4.11.23), encoded by (WP_000628440.1 or BCERE0016_RS26480 or BCERE0016_RS00455 or BCERE0016_RS07985) or BCERE0016_RS24405 or BCERE0016_RS20080 or BCERE0016_RS12375.
- L-alanyl-L-glutamate + H2O ⇌ L-alanine + L-glutamate in the cytosol. Hydrolysis of L-alanyl-L-glutamate (EC 3.4.11.23), encoded by (BCERE0016_RS00455 or BCERE0016_RS26480 or BCERE0016_RS07985 or WP_000628440.1) or BCERE0016_RS24405 or BCERE0016_RS20080 or BCERE0016_RS12375.
- L-alanylglycine + H2O ⇌ L-alanine + Glycine in the cytosol. Hydrolysis of L-alanylglycine (EC 3.4.11.23), encoded by (WP_000628440.1 or BCERE0016_RS00455 or BCERE0016_RS26480 or BCERE0016_RS07985) or BCERE0016_RS24405 or BCERE0016_RS20080 or BCERE0016_RS12375.
- L-alanyl-L-histidine + H2O ⇌ L-alanine + L-histidine in the cytosol. Hydrolysis of L-alanyl-L-histidine (EC 3.4.11.23), encoded by (BCERE0016_RS00455 or BCERE0016_RS26480 or BCERE0016_RS07985 or WP_000628440.1) or BCERE0016_RS24405 or BCERE0016_RS20080 or BCERE0016_RS12375.
- L-alanyl-L-leucine + H2O ⇌ L-alanine + L-leucine in the cytosol. Hydrolysis of L-alanyl-L-leucine (EC 3.4.11.23), encoded by (WP_000628440.1 or BCERE0016_RS00455 or BCERE0016_RS26480 or BCERE0016_RS07985) or BCERE0016_RS24405 or BCERE0016_RS20080 or BCERE0016_RS12375.
- L-alanyl-L-threonine + H2O ⇌ L-alanine + L-threonine in the cytosol. Hydrolysis of L-alanyl-L-threonine (EC 3.4.11.23), encoded by (BCERE0016_RS00455 or BCERE0016_RS26480 or BCERE0016_RS07985 or WP_000628440.1) or BCERE0016_RS24405 or BCERE0016_RS20080 or BCERE0016_RS12375.
- H2O + L-methionyl-L-alanine ⇌ L-alanine + L-methionine in the cytosol. Hydrolysis of L-methionyl-L-alanine (EC 3.4.11.23), encoded by (BCERE0016_RS07985 or BCERE0016_RS26480 or BCERE0016_RS00455 or WP_000628440.1) or BCERE0016_RS24405 or BCERE0016_RS20080 or BCERE0016_RS12375.
- Glycyl-L-methionine + H2O ⇌ Glycine + L-methionine in the cytosol. Hydrolysis of Glycyl-L-methionine (EC 3.4.11.23), encoded by (BCERE0016_RS07985 or BCERE0016_RS00455 or BCERE0016_RS26480 or WP_000628440.1) or BCERE0016_RS24405 or BCERE0016_RS20080 or BCERE0016_RS12375.
- Glycyl-L-asparagine + H2O ⇌ L-asparagine + Glycine in the cytosol. Hydrolysis of Glycyl-L-asparagine (EC 3.4.11.23), encoded by (BCERE0016_RS00455 or BCERE0016_RS26480 or BCERE0016_RS07985 or WP_000628440.1) or BCERE0016_RS24405 or BCERE0016_RS20080 or BCERE0016_RS12375.
- Glycyl-L-aspartate + H2O ⇌ L-aspartate + Glycine in the cytosol. Hydrolysis of Glycyl-L-aspartate (EC 3.4.11.23), encoded by (BCERE0016_RS07985 or BCERE0016_RS00455 or BCERE0016_RS26480 or WP_000628440.1) or BCERE0016_RS24405 or BCERE0016_RS20080 or BCERE0016_RS12375.
- Glycyl-L-glutamine + H2O ⇌ L-glutamine + Glycine in the cytosol. Hydrolysis of Glycyl-L-glutamine (EC 3.4.11.23), encoded by (BCERE0016_RS07985 or BCERE0016_RS00455 or BCERE0016_RS26480 or WP_000628440.1) or BCERE0016_RS24405 or BCERE0016_RS20080 or BCERE0016_RS12375.
- Glycyl-L-glutamate + H2O ⇌ L-glutamate + Glycine in the cytosol. Hydrolysis of Glycyl-L-glutamate (EC 3.4.11.23), encoded by (WP_000628440.1 or BCERE0016_RS07985 or BCERE0016_RS26480 or BCERE0016_RS00455) or BCERE0016_RS24405 or BCERE0016_RS20080 or BCERE0016_RS12375.
- Glycylleucine + H2O ⇌ Glycine + L-leucine in the cytosol. Hydrolysis of Glycylleucine (EC 3.4.11.2), encoded by (WP_000628440.1 or BCERE0016_RS07985 or BCERE0016_RS00455 or BCERE0016_RS26480) or BCERE0016_RS24405 or BCERE0016_RS20080 or BCERE0016_RS12375.
- Glycylphenylalanine + H2O ⇌ Glycine + L-phenylalanine in the cytosol. Hydrolysis of Glycylphenylalanine (EC 3.4.11.2), encoded by (WP_000628440.1 or BCERE0016_RS07985 or BCERE0016_RS00455 or BCERE0016_RS26480) or BCERE0016_RS24405 or BCERE0016_RS20080 or BCERE0016_RS12375.
- Glycylproline + H2O ⇌ Glycine + L-proline in the cytosol. Hydrolysis of Prolylglycine (EC 3.4.13.18), encoded by (BCERE0016_RS07985 or BCERE0016_RS26480 or BCERE0016_RS00455 or WP_000628440.1) or BCERE0016_RS24405 or BCERE0016_RS20080 or BCERE0016_RS12375.
- Glycyl-L-tyrosine + H2O ⇌ Glycine + L-tyrosine in the cytosol. Hydrolysis of Glycyl-L-tyrosine (EC 3.4.11.23), encoded by (WP_000628440.1 or BCERE0016_RS07985 or BCERE0016_RS00455 or BCERE0016_RS26480) or BCERE0016_RS24405 or BCERE0016_RS20080 or BCERE0016_RS12375.
- Gly-Cys + H2O → L-cysteine + Glycine in the cytosol. Gly-Cys aminopeptidase, encoded by (WP_000628440.1 or BCERE0016_RS00455 or BCERE0016_RS26480 or BCERE0016_RS07985) or BCERE0016_RS24405 or BCERE0016_RS20080 or BCERE0016_RS12375.